Glyoxylate and dicarboxylate metabolism in Staphylococcus aureus (strain Mu3 / ATCC 700698)
Subsystem of Path2Models BMID000000141219, a genome-scale metabolic model of Staphylococcus aureus (strain Mu3 / ATCC 700698). It holds 12 reactions and 14 genes.
The model assigns no subsystems; reactions are grouped by the KEGG pathway of their KEGG reaction, so a group may be only a fragment of its pathway. Arrows are two-way because the pipeline did not curate directions.

- H2O + cis-aconitate(3-) <-> isocitrate(3-) in the intracellular. isocitrate hydro-lyase (cis-aconitate-forming) (EC 4.2.1.3), encoded by SAHV_1338.
- H2O + cis-aconitate(3-) <-> citrate in the intracellular. citrate hydro-lyase (cis-aconitate-forming) (EC 4.2.1.3, 4.2.1.4), encoded by SAHV_1338.
- H2O + acetyl-CoA(4-) + oxaloacetate <-> H(+) + CoA + citrate in the intracellular. acetyl-CoA:oxaloacetate C-acetyltransferase (thioester-hydrolysing) (EC 2.3.3.1, 2.3.3.3, 4.1.3.7), encoded by SAHV_1681.
- CoA + acetoacetyl-CoA(4-) <-> 2 acetyl-CoA(4-) in the intracellular. Acetyl-CoA:acetyl-CoA C-acetyltransferase (EC 2.3.1.16, 2.3.1.9), encoded by SAHV_0351 or SAHV_0574.
- H(+) + L-glutamine zwitterion + ADP + phosphate <-> NH4(+) + ATP + L-glutamate in the intracellular. L-Glutamate:ammonia ligase (ADP-forming) (EC 6.3.1.2), encoded by SAHV_1299.
- glycine + (6S)-5,6,7,8-tetrahydrofolate + NAD(+) <-> NADH(2-) + CO(2) + NH4(+) + (6R)-5,10-methylenetetrahydrofolate in the intracellular. glycine synthase (EC 1.4.4.2, 1.8.1.4, 2.1.2.10), encoded by SAHV_0829 or SAHV_1524.
- formate + NAD(+) <-> NADH(2-) + CO(2) in the intracellular. Formate:NAD+ oxidoreductase (EC 1.2.1.2), encoded by SAHV_0176 or SAHV_2293.
- (6R)-5,10-methylenetetrahydrofolate + H2O + glycine <-> L-serine + (6S)-5,6,7,8-tetrahydrofolate in the intracellular. 5,10-Methylenetetrahydrofolate:glycine hydroxymethyltransferase (EC 2.1.2.1), encoded by SAHV_2097 or SAHV_1524.
- L-serine + glyoxylate <-> glycine + 3-hydroxypyruvate in the intracellular. L-Serine:glyoxylate aminotransferase (EC 2.6.1.45), encoded by SAHV_2097.
- H(+) + 3-phospho-D-glycerate + ADP <-> D-glycerate + ATP in the intracellular. ATP:(R)-glycerate 3-phosphotransferase (EC 2.7.1.31), encoded by SAHV_0739 or SAHV_2416.
- H2O + 2-phosphonatoglycolate(3-) <-> glycolate + phosphate in the intracellular. 2-Phosphoglycolate phosphohydrolase (EC 3.1.3.18), encoded by SAHV_0553.
- 2 H2O + dioxygen <-> 2 hydrogen peroxide in the intracellular. hydrogen-peroxide:hydrogen-peroxide oxidoreductase (EC 1.11.1.21, 1.11.1.6), encoded by SAHV_1323.

Genes: SAHV_1338, SAHV_1681, SAHV_0351, SAHV_0574, SAHV_1299, SAHV_0739, SAHV_2416, SAHV_2097, SAHV_1524, SAHV_0176, SAHV_2293, SAHV_0553, SAHV_0829, SAHV_1323